Pseudomonas_syringae_pv__syringae_B728a_SEED_model (roschlec/phdproject): Reactions with no subsystem (part 2 of 4)
Organism: Pseudomonas syringae
472 reactions and 376 genes.

reaction | equation | compartment | EC | gene rule | PMID
rxn10253_c0: isoheptadecanoyl-Diacylglycerol kinase | ATP + 1,2-Diisoheptadecanoyl-sn-glycerol <=> ADP + 1,2-diisoheptadecanoyl-sn-glycerol 3-phosphate | cytosol_0 | 2.7.1.107 | fig|205918.64.peg.1402 | -
rxn10220_c0: isoheptadecanoyl-phosphatidate cytidylyltransferase | CTP + 1,2-diisoheptadecanoyl-sn-glycerol 3-phosphate <=> PPi + H+ + CDP-1,2-diisoheptadecanoylglycerol | cytosol_0 | 2.7.7.41 | fig|205918.64.peg.1365 | -
rxn10226_c0: isoheptadecanoyl-CDPdiacylglycerol-serine O-phosphatidyltransferase | L-Serine + CDP-1,2-diisoheptadecanoylglycerol => CMP + 2 H+ + Diisoheptadecanoylphosphatidylserine | cytosol_0 | 2.7.8.8 | fig|205918.64.peg.855 or fig|205918.64.peg.3295 | -
rxn10232_c0: isoheptadecanoyl-phosphatidylserine decarboxylase | 2 H+ + Diisoheptadecanoylphosphatidylserine <=> CO2 + Diisoheptadecanoylphosphatidylethanolamine | cytosol_0 | 4.1.1.65 | fig|205918.64.peg.567 | -
rxn10259_c0: isoheptadecanoyl-CDPdiacylglycerol:sn-glycerol-3-phosphate 3-phosphatidyltransferase | Glycerol-3-phosphate + CDP-1,2-diisoheptadecanoylglycerol <=> CMP + Diisoheptadecanoylphosphatidylglycerophosphate | cytosol_0 | 2.7.8.5 | fig|205918.64.peg.2927 | -
rxn10265_c0: isoheptadecanoyl-Phosphatidylglycerophosphate phosphohydrolase | Diisoheptadecanoylphosphatidylglycerophosphate + H2O => Phosphate + H+ + Diisoheptadecanoylphosphatidylglycerol | cytosol_0 | 3.1.3.27 | unknown gene | -
rxn05383_c0: 3-methylbutanoyl-CoA:[acyl-carrier-protein] transferase | Isovaleryl-CoA + ACP <=> CoA + H+ + isovaleryl-ACP | cytosol_0 | 2.3.1.0 | fig|205918.64.peg.4407 or fig|205918.64.peg.1812 or fig|205918.64.peg.1720 or fig|205918.64.peg.4406 or fig|205918.64.peg.1661 or fig|205918.64.peg.4405 | -
rxn05384_c0: 3-methylbutanoyl-ACP:malonyl-[acyl-carrier-protein] C-acyltransferase (decarboxylating) | Malonyl-acyl-carrierprotein- + isovaleryl-ACP => CO2 + ACP + 5-methyl-3-oxo-hexanoyl-ACP | cytosol_0 | 2.3.1.0 | fig|205918.64.peg.3531 and fig|205918.64.peg.1664 | -
rxn09436_c0: fatty-acyl-ACP synthase (n-C14:0ACP), mitochondrial | ACP + Myristoyl-ACP + H2O + 2 NADP + CO2 => 2 H+ + Malonyl-acyl-carrierprotein- + 2 NADPH + Dodecanoyl-ACP | cytosol_0 | - | unknown gene | -
rxn08083_c0: 1-tetradecanoyl-sn-glycerol 3-phosphate O-acyltransferase (n-C12:0) | H+ + Dodecanoyl-ACP + 1-dodecanoyl-sn-glycerol 3-phosphate => ACP + 1,2-didodecanoyl-sn-glycerol 3-phosphate | cytosol_0 | 2.3.1.51 | fig|205918.64.peg.4128 or fig|205918.64.peg.9 or fig|205918.64.peg.1600 | -
rxn08306_c0: CDP-diacylglycerol synthetase (n-C12:0) | CTP + 1,2-didodecanoyl-sn-glycerol 3-phosphate <=> PPi + H+ + CDP-1,2-didodecanoylglycerol | cytosol_0 | 2.7.7.41 | fig|205918.64.peg.1365 | -
rxn09205_c0: Phosphatidylserine syntase (n-C12:0) | L-Serine + CDP-1,2-didodecanoylglycerol => CMP + 2 H+ + phosphatidylserine didodecanoyl | cytosol_0 | 2.7.8.8 | fig|205918.64.peg.855 or fig|205918.64.peg.3295 | -
rxn09197_c0: Phosphatidylserine decarboxylase (n-C12:0) | 2 H+ + phosphatidylserine didodecanoyl <=> CO2 + phosphatidylethanolamine didodecanoyl | cytosol_0 | 4.1.1.65 | fig|205918.64.peg.567 | -
rxn09108_c0: Phosphatidylglycerol synthase (n-C12:0) | Glycerol-3-phosphate + CDP-1,2-didodecanoylglycerol <=> CMP + Phosphatidylglycerophosphate didodecanoyl | cytosol_0 | 2.7.8.5 | fig|205918.64.peg.2927 | -
rxn08294_c0: diacylglycerol kinase (n-C12:0) | ATP + 1,2-Diacyl-sn-glycerol didodecanoyl <=> ADP + 1,2-didodecanoyl-sn-glycerol 3-phosphate | cytosol_0 | 2.7.1.107 | fig|205918.64.peg.1402 | -
rxn08546_c0: glycerol-3-phosphate acyltransferase (C12:0) | Glycerol-3-phosphate + Dodecanoyl-ACP => ACP + 1-dodecanoyl-sn-glycerol 3-phosphate | cytosol_0 | 2.3.1.15 | fig|205918.64.peg.1345 or (fig|205918.64.peg.4729 and fig|205918.64.peg.1660) | -
rxn08796_c0: Lysophospholipase L1 (2-acylglycerophosphotidate, n-C12:0) (periplasm) | H2O + 1-dodecanoyl-sn-glycerol 3-phosphate <=> H+ + Glycerol-3-phosphate + ddca | cytosol_0 | 3.1.1.5 | fig|205918.64.peg.4951 or fig|205918.64.peg.3161 | -
rxn08817_c0: Lysophospholipase L2 (2-acylglycerophosphotidate, n-C12:0) | H2O + 2-dodecanoyl-sn-glycerol 3-phosphate <=> 2 H+ + Glycerol-3-phosphate + ddca | cytosol_0 | 3.1.1.5 | fig|205918.64.peg.4951 or fig|205918.64.peg.3161 | -
rxn08823_c0: Lysophospholipase L2 (2-acylglycerophosphotidate, n-C18:1) | H2O + 2-octadec-11-enoyl-sn-glycerol 3-phosphate <=> 2 H+ + Glycerol-3-phosphate + octadecenoate | cytosol_0 | 3.1.1.5 | fig|205918.64.peg.4951 or fig|205918.64.peg.3161 | -
rxn08802_c0: Lysophospholipase L1 (2-acylglycerophosphotidate, n-C18:1) (periplasm) | H2O + 1-octadec-11-enoyl-sn-glycerol 3-phosphate <=> 2 H+ + Glycerol-3-phosphate + octadecenoate | cytosol_0 | 3.1.1.5 | fig|205918.64.peg.4951 or fig|205918.64.peg.3161 | -
rxn08799_c0: Lysophospholipase L1 (2-acylglycerophosphotidate, n-C16:0) (periplasm) | H2O + 1-hexadecanoyl-sn-glycerol 3-phosphate <=> 2 H+ + Glycerol-3-phosphate + Palmitate | cytosol_0 | 3.1.1.5 | fig|205918.64.peg.3161 or fig|205918.64.peg.4951 | -
rxn08551_c0: glycerol-3-phosphate acyltransferase (C18:0) | H+ + Glycerol-3-phosphate + Octadecanoyl-ACP => ACP + 1-octadecanoyl-sn-glycerol 3-phosphate | cytosol_0 | 2.3.1.15 | fig|205918.64.peg.1345 or (fig|205918.64.peg.4729 and fig|205918.64.peg.1660) | -
rxn08801_c0: Lysophospholipase L1 (2-acylglycerophosphotidate, n-C18:0) (periplasm) | H2O + 1-octadecanoyl-sn-glycerol 3-phosphate <=> H+ + Glycerol-3-phosphate + ocdca | cytosol_0 | 3.1.1.5 | fig|205918.64.peg.4951 or fig|205918.64.peg.3161 | -
rxn09111_c0: Phosphatidylglycerol synthase (n-C16:0) | Glycerol-3-phosphate + CDP-1,2-dihexadecanoylglycerol <=> CMP + Phosphatidylglycerophosphate dihexadecanoyl | cytosol_0 | 2.7.8.5 | fig|205918.64.peg.2927 | -
rxn09114_c0: Phosphatidylglycerol synthase (n-C18:1) | Glycerol-3-phosphate + CDP-1,2-dioctadec-11-enoylglycerol <=> CMP + Phosphatidylglycerophosphate dioctadec-11-enoyl | cytosol_0 | 2.7.8.5 | fig|205918.64.peg.2927 | -
rxn08822_c0: Lysophospholipase L2 (2-acylglycerophosphotidate, n-C18:0) | H2O + 2-octadecanoyl-sn-glycerol 3-phosphate <=> 2 H+ + Glycerol-3-phosphate + ocdca | cytosol_0 | 3.1.1.5 | fig|205918.64.peg.3161 or fig|205918.64.peg.4951 | -
rxn08821_c0: Lysophospholipase L2 (2-acylglycerophosphotidate, n-C16:1) | H2O + 2-hexadec-9-enoyl-sn-glycerol 3-phosphate <=> 2 H+ + Glycerol-3-phosphate + hexadecenoate | cytosol_0 | 3.1.1.5 | fig|205918.64.peg.3161 or fig|205918.64.peg.4951 | -
rxn08557_c0: glycerol-3-phosphate dehydrogenase (menaquinone-8) | Glycerol-3-phosphate + Menaquinone 8 => Glycerone-phosphate + Menaquinol 8 | cytosol_0 | 1.1.99.5 | fig|205918.64.peg.3982 | -
rxn00743_c0: Glycerone phosphate phosphohydrolase (alkaline optimum) | H2O + Glycerone-phosphate => Phosphate + Glycerone | cytosol_0 | 3.1.3.1, 3.1.3.2 | fig|205918.64.peg.3116 or fig|205918.64.peg.4059 or fig|205918.64.peg.3131 | -
rxn08527_c0: fumarate reductase | Fumarate + Menaquinol 8 <=> Succinate + Menaquinone 8 | cytosol_0 | 1.3.99.1 | fig|205918.64.peg.2021 or (unknown gene and fig|205918.64.peg.2019 and unknown genes and fig|205918.64.peg.2020) or (fig|205918.64.peg.2021 and fig|205918.64.peg.2022) | -
rxn08528_c0: fumarate reductase | Fumarate + 2-Demethylmenaquinol 8 <=> Succinate + 2-Demethylmenaquinone 8 | cytosol_0 | 1.3.99.1 | fig|205918.64.peg.2021 or unknown genes and fig|205918.64.peg.2019 and fig|205918.64.peg.2020) or (fig|205918.64.peg.2021 and fig|205918.64.peg.2022) | -
rxn08976_c0: quinone reductase | NADH + H+ + 2-Demethylmenaquinone 8 => NAD + 2-Demethylmenaquinol 8 | cytosol_0 | 1.6.5.2, 1.6.5.3 | fig|205918.64.peg.795 | -
rxn10094_c0: S-adenosylmethione:2-demethylmenaquinone methyltransferase | S-Adenosyl-L-methionine + 2-Demethylmenaquinone 8 => S-Adenosyl-homocysteine + H+ + Menaquinone 8 | cytosol_0 | - | fig|205918.64.peg.390 | -
rxn06372_c0: S Adenosyl L methionine unsaturated phospholipid methyltransferase methenylating | S-Adenosyl-L-methionine + Phospholipid olefinic fatty acid <=> S-Adenosyl-homocysteine + H+ + Phospholipid methylene fatty acid | cytosol_0 | 2.1.1.16 | fig|205918.64.peg.3112 | -
rxn04046_c0: Cobalt precorrin 2 C20 methyltransferase | S-Adenosyl-L-methionine + 2 H+ + Cobalt-precorrin 2 <=> S-Adenosyl-homocysteine + Cobalt-precorrin 3 | cytosol_0 | 2.1.1.151 | fig|205918.64.peg.4511 | -
rxn13661_c0: S-adenosylmethione:2-demthylmenaquinone methyltransferase (menaquinone 7) | Menaquinone 7 + S-Adenosyl-homocysteine + H+ => S-Adenosyl-L-methionine + 2dmmq7 | cytosol_0 | - | unknown gene | -
rxn08180_c0: Biotin synthase | S-Adenosyl-L-methionine + S + Dethiobiotin => L-Methionine + H+ + BIOT + 5'-Deoxyadenosine | cytosol_0 | 2.8.1.6 | fig|205918.64.peg.4780 | -
rxn00794_c0: Biotin-amide amidohydrolase | H2O + Biotin amide <=> NH3 + BIOT | cytosol_0 | 3.5.1.12 | fig|205918.64.peg.147 or fig|205918.64.peg.251 or fig|205918.64.peg.776 | -
rxn06297_c0: S Adenosyl L methionine tRNA uridine 3 3 amino 3 carboxypropyltransferase | S-Adenosyl-L-methionine + tRNA uridine <=> 2 H+ + 5-Methylthioadenosine + tRNA 3-(3-amino-3-carboxypropyl)-uridine | cytosol_0 | 2.5.1.25 | fig|205918.64.peg.613 or fig|205918.64.peg.709 | -
rxn11944_c0: Methyltransferase | S-Adenosyl-L-methionine + Tetrahydropteroyltri-L-glutamate => S-Adenosyl-homocysteine + H+ + 5-Methyltetrahydropteroyltri-L-glutamate | cytosol_0 | 2.1.1.- | fig|205918.64.peg.2887 or fig|205918.64.peg.3991 | -
rxn05267_c0: 1 4 dihydroxy 2 naphthoate octaprenyltransferase | CO2 + PPi + 2dmmq7 + H+ + NADH => 1-4-Dihydroxy-2-naphthoate + NAD + all-trans-Heptaprenyl diphosphate | cytosol_0 | - | unknown gene | -
rxn12008_c0: rxn12008 | Isopentenyldiphosphate + all-trans-Heptaprenyl diphosphate => PPi + H+ + Farnesylfarnesylgeraniol | cytosol_0 | 2.5.1.- | fig|205918.64.peg.709 or fig|205918.64.peg.613 | -
rxn08971_c0: NADH dehydrogenase (menaquinone-8 & 0 protons) | NADH + H+ + Menaquinone 8 => NAD + Menaquinol 8 | cytosol_0 | 1.6.5.3 | fig|205918.64.peg.795 | -
rxn08336_c0: dihydroorotic acid (menaquinone-8) | S-Dihydroorotate + Menaquinone 8 => Orotate + Menaquinol 8 | cytosol_0 | 1.3.3.1 | fig|205918.64.peg.2123 | -
rxn08901_c0: Malate dehydrogenase (menaquinone 8 as acceptor) | L-Malate + Menaquinone 8 => Oxaloacetate + Menaquinol 8 | cytosol_0 | 1.1.99.16 | fig|205918.64.peg.984 or fig|205918.64.peg.2418 | -
rxn00265_c0: citrate oxaloacetate lyase forming acetate from the pro S carboxymethyl group of citrate | Citrate <=> Acetate + Oxaloacetate | cytosol_0 | 4.1.3.6 | fig|205918.64.peg.810 or fig|205918.64.peg.2194 | -
biomass2: coreBiomass | 1.8225 NADPH + 0.8977 D-Erythrose4-phosphate + 0.5191 Phosphoenolpyruvate + 3.547 NAD + 41.257 H2O + 3.7478 Acetyl-CoA + 41.257 ATP + 2.8328 Pyruvate + 1.496 3-Phosphoglycerate + 1.7867 Oxaloacetate + 0.0709 D-fructose-6-phosphate + 0.8977 ribose-5-phosphate + 0.129 Glyceraldehyde3-phosphate + 1.0789 2-Oxoglutarate + 0.205 D-glucose-6-phosphate => 3.547 NADH + 1.8225 NADP + 41.257 ADP + 3.7478 CoA + 41.257 Phosphate + 46.6265 H+ + Biomass | cytosol_0 | - | - | -
rxn08793_c0: L-Lactate dehydrogenase (menaquinone) | L-Lactate + Menaquinone 8 => Pyruvate + Menaquinol 8 | cytosol_0 | 1.1.2.3 | fig|205918.64.peg.917 | -
rxn08291_c0: D-Amino acid dehydrogenase | H2O + FAD + H+ + D-Alanine <=> NH3 + Pyruvate + FADH2 | cytosol_0 | 1.4.99.1 | fig|205918.64.peg.232 | -
rxn02185_c0: 2-Acetolactate pyruvate-lyase (carboxylating) | TPP + ALCTT <=> Pyruvate + 2-Hydroxyethyl-ThPP | cytosol_0 | 2.2.1.6 | fig|205918.64.peg.853 and fig|205918.64.peg.852 | -
rxn03194_c0: (S)-2-Aceto-2-hydroxybutanoate pyruvate-lyase (carboxylating) | 2-Oxobutyrate + 2-Hydroxyethyl-ThPP <=> TPP + 2-Aceto-2-hydroxybutanoate | cytosol_0 | 2.2.1.6 | fig|205918.64.peg.853 and fig|205918.64.peg.852 | -
rxn08656_c0: Glycolate oxidase | Glycolate + Menaquinone 8 => Glyoxalate + Menaquinol 8 | cytosol_0 | - | fig|205918.64.peg.3391 and fig|205918.64.peg.3390 and (fig|205918.64.peg.2568 or fig|205918.64.peg.3389) | -
rxn05734_c0: aldehyde dehydrogenase (glyoxylate, NAD) | H2O + NAD + Glyoxalate <=> NADH + 2 H+ + Oxalate | cytosol_0 | - | fig|205918.64.peg.223 or fig|205918.64.peg.637 or fig|205918.64.peg.2438 or fig|205918.64.peg.2612 or fig|205918.64.peg.3588 or fig|205918.64.peg.3462 | -
rxn08655_c0: Glycolate oxidase | Glycolate + Ubiquinone-8 <=> Glyoxalate + Ubiquinol-8 | cytosol_0 | - | (fig|205918.64.peg.3389 or fig|205918.64.peg.2568) and fig|205918.64.peg.3391 and fig|205918.64.peg.3390 | -
rxn08657_c0: Glycolate oxidase | Glycolate + 2-Demethylmenaquinone 8 => Glyoxalate + 2-Demethylmenaquinol 8 | cytosol_0 | - | (fig|205918.64.peg.2568 or fig|205918.64.peg.3389) and fig|205918.64.peg.3390 and fig|205918.64.peg.3391 | -
rxn08820_c0: Lysophospholipase L2 (2-acylglycerophosphotidate, n-C16:0) | H2O + 2-hexadecanoyl-sn-glycerol 3-phosphate <=> 2 H+ + Glycerol-3-phosphate + Palmitate | cytosol_0 | 3.1.1.5 | fig|205918.64.peg.4951 or fig|205918.64.peg.3161 | -
rxn08547_c0: glycerol-3-phosphate acyltransferase (C14:0) | Glycerol-3-phosphate + Myristoyl-ACP => ACP + 1-tetradecanoyl-sn-glycerol 3-phosphate | cytosol_0 | 2.3.1.15 | fig|205918.64.peg.1345 or (fig|205918.64.peg.1660 and fig|205918.64.peg.4729) | -
rxn10212_c0: myristoyl-1-acylglycerol-3-phosphate O-acyltransferase | H+ + Myristoyl-CoA + 1-tetradecanoyl-sn-glycerol 3-phosphate => CoA + 1,2-ditetradecanoyl-sn-glycerol 3-phosphate | cytosol_0 | 2.3.1.51 | fig|205918.64.peg.9 or fig|205918.64.peg.4128 or fig|205918.64.peg.1600 | -
rxn08307_c0: CDP-diacylglycerol synthetase (n-C14:0) | CTP + 1,2-ditetradecanoyl-sn-glycerol 3-phosphate <=> PPi + H+ + CDP-1,2-ditetradecanoylglycerol | cytosol_0 | 2.7.7.41 | fig|205918.64.peg.1365 | -
rxn09206_c0: Phosphatidylserine syntase (n-C14:0) | L-Serine + CDP-1,2-ditetradecanoylglycerol => CMP + 2 H+ + phosphatidylserine ditetradecanoyl | cytosol_0 | 2.7.8.8 | fig|205918.64.peg.3295 or fig|205918.64.peg.855 | -
rxn09198_c0: Phosphatidylserine decarboxylase (n-C14:0) | 2 H+ + phosphatidylserine ditetradecanoyl <=> CO2 + phosphatidylethanolamine ditetradecanoyl | cytosol_0 | 4.1.1.65 | fig|205918.64.peg.567 | -
rxn09109_c0: Phosphatidylglycerol synthase (n-C14:0) | Glycerol-3-phosphate + CDP-1,2-ditetradecanoylglycerol <=> CMP + Phosphatidylglycerophosphate ditetradecanoyl | cytosol_0 | 2.7.8.5 | fig|205918.64.peg.2927 | -
rxn08295_c0: diacylglycerol kinase (n-C14:0) | ATP + 1,2-Diacyl-sn-glycerol ditetradecanoyl <=> ADP + 1,2-ditetradecanoyl-sn-glycerol 3-phosphate | cytosol_0 | 2.7.1.107 | fig|205918.64.peg.1402 | -
rxn08797_c0: Lysophospholipase L1 (2-acylglycerophosphotidate, n-C14:0) (periplasm) | H2O + 1-tetradecanoyl-sn-glycerol 3-phosphate <=> H+ + Glycerol-3-phosphate + Myristic acid | cytosol_0 | 3.1.1.5 | fig|205918.64.peg.4951 or fig|205918.64.peg.3161 | -
rxn08552_c0: glycerol-3-phosphate acyltransferase (C18:1) | 2 H+ + Glycerol-3-phosphate + Octadecenoyl-ACP => ACP + 1-octadec-11-enoyl-sn-glycerol 3-phosphate | cytosol_0 | 2.3.1.15 | fig|205918.64.peg.1345 or (fig|205918.64.peg.1660 and fig|205918.64.peg.4729) | -
rxn08089_c0: 1-octadec-7-enoyl-sn-glycerol 3-phosphate O-acyltransferase (n-C18:1) | H+ + Octadecenoyl-ACP + 1-octadec-11-enoyl-sn-glycerol 3-phosphate => ACP + 1,2-dioctadec-11-enoyl-sn-glycerol 3-phosphate | cytosol_0 | 2.3.1.51 | fig|205918.64.peg.9 or fig|205918.64.peg.4128 or fig|205918.64.peg.1600 | -
rxn08300_c0: diacylglycerol kinase (n-C18:1) | ATP + 1,2-Diacyl-sn-glycerol dioctadec-11-enoyl <=> ADP + 1,2-dioctadec-11-enoyl-sn-glycerol 3-phosphate | cytosol_0 | 2.7.1.107 | fig|205918.64.peg.1402 | -
rxn08312_c0: CDP-diacylglycerol synthetase (n-C18:1) | CTP + 1,2-dioctadec-11-enoyl-sn-glycerol 3-phosphate <=> PPi + H+ + CDP-1,2-dioctadec-11-enoylglycerol | cytosol_0 | 2.7.7.41 | fig|205918.64.peg.1365 | -
rxn09211_c0: Phosphatidylserine syntase (n-C18:1) | L-Serine + CDP-1,2-dioctadec-11-enoylglycerol => CMP + 2 H+ + phosphatidylserine dioctadec-11-enoyl | cytosol_0 | 2.7.8.8 | fig|205918.64.peg.3295 or fig|205918.64.peg.855 | -
rxn09203_c0: Phosphatidylserine decarboxylase (n-C18:1) | 2 H+ + phosphatidylserine dioctadec-11-enoyl <=> CO2 + phosphatidylethanolamine dioctadec-11-enoyl | cytosol_0 | 4.1.1.65 | fig|205918.64.peg.567 | -
rxn09110_c0: Phosphatidylglycerol synthase (n-C14:1) | Glycerol-3-phosphate + CDP-1,2-ditetradec-7-enoylglycerol <=> CMP + Phosphatidylglycerophosphate ditetradec-7-enoyl | cytosol_0 | 2.7.8.5 | fig|205918.64.peg.2927 | -
rxn08818_c0: Lysophospholipase L2 (2-acylglycerophosphotidate, n-C14:0) | H2O + 2-tetradecanoyl-sn-glycerol 3-phosphate <=> 2 H+ + Glycerol-3-phosphate + Myristic acid | cytosol_0 | 3.1.1.5 | fig|205918.64.peg.3161 or fig|205918.64.peg.4951 | -
rxn08548_c0: glycerol-3-phosphate acyltransferase (C14:1) | 2 H+ + Glycerol-3-phosphate + Tetradecenoyl-ACP => ACP + 1-tetradec-7-enoyl-sn-glycerol 3-phosphate | cytosol_0 | 2.3.1.15 | fig|205918.64.peg.1345 or (fig|205918.64.peg.4729 and fig|205918.64.peg.1660) | -
rxn08798_c0: Lysophospholipase L1 (2-acylglycerophosphotidate, n-C14:1) (periplasm) | H2O + 1-tetradec-7-enoyl-sn-glycerol 3-phosphate => 2 H+ + Glycerol-3-phosphate + tetradecenoate | cytosol_0 | 3.1.1.5 | fig|205918.64.peg.4951 or fig|205918.64.peg.3161 | -
rxn10202_c0: glycerol 3 phosphate acyl coa acyltransferase 16 0 | H+ + Glycerol-3-phosphate + Palmitoyl-CoA => CoA + 1-hexadecanoyl-sn-glycerol 3-phosphate | cytosol_0 | 2.3.1.15 | fig|205918.64.peg.1345 or (fig|205918.64.peg.1660 and fig|205918.64.peg.4729) | -
rxn08086_c0: 1-hexadecanoyl-sn-glycerol 3-phosphate O-acyltransferase (n-C16:0) | H+ + Palmitoyl-ACP + 1-hexadecanoyl-sn-glycerol 3-phosphate => ACP + 1,2-dihexadecanoyl-sn-glycerol 3-phosphate | cytosol_0 | 2.3.1.51 | fig|205918.64.peg.1600 or fig|205918.64.peg.9 or fig|205918.64.peg.4128 | -
rxn08297_c0: diacylglycerol kinase (n-C16:0) | ATP + 1,2-Diacyl-sn-glycerol dihexadecanoyl <=> ADP + 1,2-dihexadecanoyl-sn-glycerol 3-phosphate | cytosol_0 | 2.7.1.107 | fig|205918.64.peg.1402 | -
rxn08309_c0: CDP-diacylglycerol synthetase (n-C16:0) | CTP + 1,2-dihexadecanoyl-sn-glycerol 3-phosphate <=> PPi + H+ + CDP-1,2-dihexadecanoylglycerol | cytosol_0 | 2.7.7.41 | fig|205918.64.peg.1365 | -
rxn09208_c0: Phosphatidylserine syntase (n-C16:0) | L-Serine + CDP-1,2-dihexadecanoylglycerol => CMP + 2 H+ + phosphatidylserine dihexadecanoyl | cytosol_0 | 2.7.8.8 | fig|205918.64.peg.3295 or fig|205918.64.peg.855 | -
rxn09200_c0: Phosphatidylserine decarboxylase (n-C16:0) | 2 H+ + phosphatidylserine dihexadecanoyl <=> CO2 + phosphatidylethanolamine dihexadecanoyl | cytosol_0 | 4.1.1.65 | fig|205918.64.peg.567 | -
rxn10211_c0: palmitoyl-1-acylglycerol-3-phosphate O-acyltransferase | Palmitoyl-CoA + 1-hexadecanoyl-sn-glycerol 3-phosphate => CoA + 1,2-dihexadecanoyl-sn-glycerol 3-phosphate | cytosol_0 | 2.3.1.51 | fig|205918.64.peg.4128 or fig|205918.64.peg.9 or fig|205918.64.peg.1600 | -
rxn08550_c0: glycerol-3-phosphate acyltransferase (C16:1) | 2 H+ + Glycerol-3-phosphate + Hexadecenoyl-ACP => ACP + 1-hexadec-9-enoyl-sn-glycerol 3-phosphate | cytosol_0 | 2.3.1.15 | fig|205918.64.peg.1345 or (fig|205918.64.peg.4729 and fig|205918.64.peg.1660) | -
rxn08087_c0: 1-hexadec-7-enoyl-sn-glycerol 3-phosphate O-acyltransferase (n-C16:1) | H+ + Hexadecenoyl-ACP + 1-hexadec-9-enoyl-sn-glycerol 3-phosphate => ACP + 1,2-dihexadec-9-enoyl-sn-glycerol 3-phosphate | cytosol_0 | 2.3.1.51 | fig|205918.64.peg.1600 or fig|205918.64.peg.4128 or fig|205918.64.peg.9 | -
rxn08310_c0: CDP-diacylglycerol synthetase (n-C16:1) | CTP + 1,2-dihexadec-9-enoyl-sn-glycerol 3-phosphate <=> PPi + H+ + CDP-1,2-dihexadec-9-enoylglycerol | cytosol_0 | 2.7.7.41 | fig|205918.64.peg.1365 | -
rxn09209_c0: Phosphatidylserine syntase (n-C16:1) | L-Serine + CDP-1,2-dihexadec-9-enoylglycerol => CMP + 2 H+ + phosphatidylserine dihexadec-9-enoyl | cytosol_0 | 2.7.8.8 | fig|205918.64.peg.855 or fig|205918.64.peg.3295 | -
rxn09201_c0: Phosphatidylserine decarboxylase (n-C16:1) | 2 H+ + phosphatidylserine dihexadec-9-enoyl <=> CO2 + phosphatidylethanolamine dihexadec-9enoyl | cytosol_0 | 4.1.1.65 | fig|205918.64.peg.567 | -
rxn09112_c0: Phosphatidylglycerol synthase (n-C16:1) | Glycerol-3-phosphate + CDP-1,2-dihexadec-9-enoylglycerol <=> CMP + Phosphatidylglycerophosphate dihexadec-9-enoyl | cytosol_0 | 2.7.8.5 | fig|205918.64.peg.2927 | -
rxn08298_c0: diacylglycerol kinase (n-C16:1) | ATP + 1,2-Diacyl-sn-glycerol dihexadec-9-enoyl <=> ADP + 1,2-dihexadec-9-enoyl-sn-glycerol 3-phosphate | cytosol_0 | 2.7.1.107 | fig|205918.64.peg.1402 | -
rxn08800_c0: Lysophospholipase L1 (2-acylglycerophosphotidate, n-C16:1) (periplasm) | H2O + 1-hexadec-9-enoyl-sn-glycerol 3-phosphate <=> 2 H+ + Glycerol-3-phosphate + hexadecenoate | cytosol_0 | 3.1.1.5 | fig|205918.64.peg.3161 or fig|205918.64.peg.4951 | -
rxn08549_c0: glycerol-3-phosphate acyltransferase (C16:0) | 2 H+ + Glycerol-3-phosphate + Palmitoyl-ACP => ACP + 1-hexadecanoyl-sn-glycerol 3-phosphate | cytosol_0 | 2.3.1.15 | fig|205918.64.peg.1345 or (fig|205918.64.peg.1660 and fig|205918.64.peg.4729) | -
rxn08807_c0: Lysophospholipase L1 (2-acylglycerophosphoethanolamine, n-C16:1) (periplasm) | H2O + 1-Acyl-sn-glycero-3-phosphoethanolamine hexadec-9-enoyl <=> H+ + Glycerophosphoethanolamine + hexadecenoate | cytosol_0 | 3.1.1.5 | fig|205918.64.peg.4951 or fig|205918.64.peg.3161 | -
rxn08838_c0: Lysophospholipase L2 (2-acylglycerophosphoethanolamine, n-C12:0) | H2O + 2-Acyl-sn-glycero-3-phosphoethanolamine dodecanoyl <=> H+ + Glycerophosphoethanolamine + ddca | cytosol_0 | 3.1.1.5 | fig|205918.64.peg.3161 or fig|205918.64.peg.4951 | -
rxn08809_c0: Lysophospholipase L1 (2-acylglycerophosphoethanolamine, n-C18:1) (periplasm) | H2O + L-2-Lysophosphatidylethanolamine <=> H+ + Glycerophosphoethanolamine + octadecenoate | cytosol_0 | 3.1.1.5 | fig|205918.64.peg.3161 or fig|205918.64.peg.4951 | -
rxn08841_c0: Lysophospholipase L2 (2-acylglycerophosphoethanolamine, n-C16:0) | H2O + 2-Acyl-sn-glycero-3-phosphoethanolamine (n-C16:0) <=> H+ + Palmitate + Glycerophosphoethanolamine | cytosol_0 | 3.1.1.5 | fig|205918.64.peg.3161 or fig|205918.64.peg.4951 | -
rxn08813_c0: Lysophospholipase L1 (2-acylglycerophosphoglycerol, n-C16:0) (periplasm) | H2O + 1-Acyl-sn-glycero-3-phosphoglycerol hexadecanoyl <=> H+ + Palmitate + Glycerophosphoglycerol | cytosol_0 | 3.1.1.5 | fig|205918.64.peg.3161 or fig|205918.64.peg.4951 | -
rxn08848_c0: Lysophospholipase L2 (2-acylglycerophosphoglycerol, n-C16:0) | H2O + 2-Acyl-sn-glycero-3-phosphoglycerol hexadecanoyl <=> H+ + Palmitate + Glycerophosphoglycerol | cytosol_0 | 3.1.1.5 | fig|205918.64.peg.3161 or fig|205918.64.peg.4951 | -
rxn08806_c0: Lysophospholipase L1 (2-acylglycerophosphoethanolamine, n-C16:0) (periplasm) | H2O + 1-Acyl-sn-glycero-3-phosphoethanolamine hexadecanoyl <=> H+ + Palmitate + Glycerophosphoethanolamine | cytosol_0 | 3.1.1.5 | fig|205918.64.peg.3161 or fig|205918.64.peg.4951 | -
rxn08844_c0: Lysophospholipase L2 (2-acylglycerophosphoethanolamine, n-C18:1) | H2O + 2-Acyl-sn-glycero-3-phosphoethanolamine octadec-11-enoyl <=> H+ + Glycerophosphoethanolamine + octadecenoate | cytosol_0 | 3.1.1.5 | fig|205918.64.peg.3161 or fig|205918.64.peg.4951 | -
rxn08839_c0: Lysophospholipase L2 (2-acylglycerophosphoethanolamine, n-C14:0) | H2O + 2-Acyl-sn-glycero-3-phosphoethanolamine tetradecanoyl <=> H+ + Glycerophosphoethanolamine + Myristic acid | cytosol_0 | 3.1.1.5 | fig|205918.64.peg.4951 or fig|205918.64.peg.3161 | -
rxn08843_c0: Lysophospholipase L2 (2-acylglycerophosphoethanolamine, n-C18:0) | H2O + 2-Acyl-sn-glycero-3-phosphoethanolamine (n-C18:0) <=> H+ + Glycerophosphoethanolamine + ocdca | cytosol_0 | 3.1.1.5 | fig|205918.64.peg.4951 or fig|205918.64.peg.3161 | -
rxn08804_c0: Lysophospholipase L1 (2-acylglycerophosphoethanolamine, n-C14:0) (periplasm) | H2O + 1-Acyl-sn-glycero-3-phosphoethanolamine tetradecanoyl <=> H+ + Glycerophosphoethanolamine + Myristic acid | cytosol_0 | 3.1.1.5 | fig|205918.64.peg.3161 or fig|205918.64.peg.4951 | -
rxn08803_c0: Lysophospholipase L1 (2-acylglycerophosphoethanolamine, n-C12:0) (periplasm) | H2O + 1-Acyl-sn-glycero-3-phosphoethanolamine dodecanoyl <=> H+ + Glycerophosphoethanolamine + ddca | cytosol_0 | 3.1.1.5 | fig|205918.64.peg.4951 or fig|205918.64.peg.3161 | -
rxn08805_c0: Lysophospholipase L1 (2-acylglycerophosphoethanolamine, n-C14:1) (periplasm) | H2O + 1-Acyl-sn-glycero-3-phosphoethanolamine tetradec-7-enoyl <=> H+ + Glycerophosphoethanolamine + tetradecenoate | cytosol_0 | 3.1.1.5 | fig|205918.64.peg.3161 or fig|205918.64.peg.4951 | -
rxn08842_c0: Lysophospholipase L2 (2-acylglycerophosphoethanolamine, n-C16:1) | H2O + 2-Acyl-sn-glycero-3-phosphoethanolamine hexadec-9-enoyl <=> H+ + Glycerophosphoethanolamine + hexadecenoate | cytosol_0 | 3.1.1.5 | fig|205918.64.peg.4951 or fig|205918.64.peg.3161 | -
rxn08814_c0: Lysophospholipase L1 (2-acylglycerophosphoglycerol, n-C16:1) (periplasm) | H2O + 1-Acyl-sn-glycero-3-phosphoglycerol hexadec-9-enoyl <=> H+ + Glycerophosphoglycerol + hexadecenoate | cytosol_0 | 3.1.1.5 | fig|205918.64.peg.3161 or fig|205918.64.peg.4951 | -
rxn08669_c0: Glycerophosphodiester phosphodiesterase (Glycerophosphoglycerol) | H2O + Glycerophosphoglycerol => H+ + Glycerol-3-phosphate + Glycerol | cytosol_0 | 3.1.4.46 | (fig|205918.64.peg.4603 or fig|205918.64.peg.1920) or fig|205918.64.peg.3293 | -
rxn08845_c0: Lysophospholipase L2 (2-acylglycerophosphoglycerol, n-C12:0) | H2O + 2-Acyl-sn-glycero-3-phosphoglycerol dodecanoyl <=> H+ + ddca + Glycerophosphoglycerol | cytosol_0 | 3.1.1.5 | fig|205918.64.peg.3161 or fig|205918.64.peg.4951 | -
rxn08810_c0: Lysophospholipase L1 (2-acylglycerophosphoglycerol, n-C12:0) (periplasm) | H2O + 1-Acyl-sn-glycero-3-phosphoglycerol dodecanoyl <=> H+ + ddca + Glycerophosphoglycerol | cytosol_0 | 3.1.1.5 | fig|205918.64.peg.3161 or fig|205918.64.peg.4951 | -
rxn08815_c0: Lysophospholipase L1 (2-acylglycerophosphoglycerol, n-C18:0) (periplasm) | H2O + 1-Acyl-sn-glycero-3-phosphoglycerol octadecanoyl <=> H+ + ocdca + Glycerophosphoglycerol | cytosol_0 | 3.1.1.5 | fig|205918.64.peg.3161 or fig|205918.64.peg.4951 | -
rxn08850_c0: Lysophospholipase L2 (2-acylglycerophosphoglycerol, n-C18:0) | H2O + 2-Acyl-sn-glycero-3-phosphoglycerol octadecanoyl <=> H+ + ocdca + Glycerophosphoglycerol | cytosol_0 | 3.1.1.5 | fig|205918.64.peg.3161 or fig|205918.64.peg.4951 | -
rxn08812_c0: Lysophospholipase L1 (2-acylglycerophosphoglycerol, n-C14:1) (periplasm) | H2O + 1-Acyl-sn-glycero-3-phosphoglycerol tetradec-7-enoyl <=> H+ + Glycerophosphoglycerol + tetradecenoate | cytosol_0 | 3.1.1.5 | fig|205918.64.peg.3161 or fig|205918.64.peg.4951 | -
rxn08846_c0: Lysophospholipase L2 (2-acylglycerophosphoglycerol, n-C14:0) | H2O + 2-Acyl-sn-glycero-3-phosphoglycerol tetradecanoyl <=> H+ + Glycerophosphoglycerol + Myristic acid | cytosol_0 | 3.1.1.5 | fig|205918.64.peg.3161 or fig|205918.64.peg.4951 | -
rxn08851_c0: Lysophospholipase L2 (2-acylglycerophosphoglycerol, n-C18:1) | H2O + 2-Acyl-sn-glycero-3-phosphoglycerol octadec-11-enoyl <=> H+ + Glycerophosphoglycerol + octadecenoate | cytosol_0 | 3.1.1.5 | fig|205918.64.peg.3161 or fig|205918.64.peg.4951 | -
rxn08811_c0: Lysophospholipase L1 (2-acylglycerophosphoglycerol, n-C14:0) (periplasm) | H2O + 1-Acyl-sn-glycero-3-phosphoglycerol tetradecanoyl <=> H+ + Glycerophosphoglycerol + Myristic acid | cytosol_0 | 3.1.1.5 | fig|205918.64.peg.4951 or fig|205918.64.peg.3161 | -
rxn08816_c0: Lysophospholipase L1 (2-acylglycerophosphoglycerol, n-C18:1) (periplasm) | H2O + 1-Acyl-sn-glycero-3-phosphoglycerol octadec-11-enoyl <=> H+ + Glycerophosphoglycerol + octadecenoate | cytosol_0 | 3.1.1.5 | fig|205918.64.peg.3161 or fig|205918.64.peg.4951 | -
rxn08849_c0: Lysophospholipase L2 (2-acylglycerophosphoglycerol, n-C16:1) | H2O + 2-Acyl-sn-glycero-3-phosphoglycerol hexadec-9-enoyl <=> H+ + Glycerophosphoglycerol + hexadecenoate | cytosol_0 | 3.1.1.5 | fig|205918.64.peg.3161 or fig|205918.64.peg.4951 | -
rxn09450_c0: fatty-acid--CoA ligase (hexadecenoate), peroxisomal | ATP + CoA + hexadecenoate => PPi + AMP + Hexadecenoyl-CoA | cytosol_0 | - | fig|205918.64.peg.3908 or fig|205918.64.peg.3909 or fig|205918.64.peg.754 or fig|205918.64.peg.332 | -
rxn09448_c0: fatty-acid--CoA ligase (octadecenoate) | ATP + CoA + octadecenoate => PPi + AMP + Octadecenoyl-CoA | cytosol_0 | - | fig|205918.64.peg.3909 or fig|205918.64.peg.754 or fig|205918.64.peg.332 or fig|205918.64.peg.3908 | -
rxn08085_c0: 1-tetradec-7-enoyl-sn-glycerol 3-phosphate O-acyltransferase (n-C14:1) | H+ + Tetradecenoyl-ACP + 1-tetradec-7-enoyl-sn-glycerol 3-phosphate => ACP + 1,2-ditetradec-7-enoyl-sn-glycerol 3-phosphate | cytosol_0 | 2.3.1.51 | fig|205918.64.peg.1600 or fig|205918.64.peg.4128 or fig|205918.64.peg.9 | -
rxn08296_c0: diacylglycerol kinase (n-C14:1) | ATP + 1,2-Diacyl-sn-glycerol ditetradec-7-enoyl <=> ADP + 1,2-ditetradec-7-enoyl-sn-glycerol 3-phosphate | cytosol_0 | 2.7.1.107 | fig|205918.64.peg.1402 | -